Sc_iND750 (zenenhm85/FBA): Arginine and Proline Metabolism
Organism: Saccharomyces cerevisiae S288C
38 reactions and 30 genes.

reaction | equation | compartment | EC | gene rule | PMID
ADMDC: adenosylmethionine decarboxylase | S Adenosyl L methionine + H -> S Adenosylmethioninamine + CO2 | cytosol | 4.1.1.50 | SPE2 [YOL052C] | -
SPMS: spermidine synthase | S Adenosylmethioninamine + Putrescine -> 5 Methylthioadenosine + H + Spermidine | cytosol | 2.5.1.16 | SPE3 [YPR069C] | -
DXHPScm: deoxyhypusine synthase cytosolicmitochondrial | H2O [cytosol] + Spermidine [cytosol] + Ubiquinone 6 [mitochondria] -> 1 3 Diaminopropane [cytosol] + 4 Aminobutanal [cytosol] + Ubiquinol 6 [mitochondria] | several | 1.5.99.6 | DYS1 [YHR068W] | -
SPRMS: spermine synthase | S Adenosylmethioninamine + Spermidine -> 5 Methylthioadenosine + H + Spermine | cytosol | 2.5.1.22 | SPE4 [YLR146C] | -
AMID: amidase | 4 Guanidinobutanamide + H2O -> 4 Guanidinobutanoate + Ammonium | cytosol | 3.5.1.4 | HER2 [YMR293C] or AMD2 [YDR242W] | -
ARGTRSm: Arginyl tRNA synthetase mitochondrial | L Arginine + ATP + tRNA Arg R -> AMP + L Arginyl tRNA Arg + Diphosphate | mitochondria | 6.1.1.19 | MSR1 [YHR091C] | -
CBPS: carbamoyl phosphate synthase glutamine hydrolysing | 2 ATP + L Glutamine + H2O + Bicarbonate -> 2 ADP + Carbamoyl phosphate + L Glutamate + 2 H + Phosphate | cytosol | 6.3.5.5 | CPA2 [YJR109C] and CPA1 [YOR303W] | -
OCBTi: ornithine carbamoyltransferase irreversible | Carbamoyl phosphate + Ornithine -> L Citrulline + H + Phosphate | cytosol | 2.1.3.3 | ARG3 [YJL088W] | -
ARGSSr: argininosuccinate synthase reversible | L Aspartate + ATP + L Citrulline <-> AMP + N omega L Arginino succinate + H + Diphosphate | cytosol | 6.3.4.5 | ARG1 [YOL058W] | -
ARGSL: argininosuccinate lyase | N omega L Arginino succinate <-> L Arginine + Fumarate | cytosol | 4.3.2.1 | ARG4 [YHR018C] | -
ARGN: arginase | L Arginine + H2O -> Ornithine + Urea | cytosol | 3.5.3.1 | CAR1 [YPL111W] | -
ORNDC: Ornithine Decarboxylase | H + Ornithine -> CO2 + Putrescine | cytosol | 4.1.1.17 | SPE1 [YKL184W] | -
ORNTA: ornithine transaminase | 2 Oxoglutarate + Ornithine -> L Glutamate + L Glutamate 5 semialdehyde | cytosol | 2.6.1.13 | CAR2 [YLR438W] | -
G5SADr: L glutamate 5 semialdehyde dehydratase reversible | L Glutamate 5 semialdehyde <-> 1 Pyrroline 5 carboxylate + H + H2O | cytosol | - | - | -
P5CR: pyrroline 5 carboxylate reductase | 1 Pyrroline 5 carboxylate + 2 H + Nicotinamide adenine dinucleotide phosphate reduced -> NADP+ + L Proline | cytosol | 1.5.1.2 | PRO3 [YER023W] | -
PROTRS: Prolyl tRNA synthetase | ATP + L Proline + tRNA Pro R -> AMP + Diphosphate + L Prolyl tRNA Pro | cytosol | 6.1.1.15 | AIM10 [YER087W] or YHR020W | -
GLU5K: glutamate 5 kinase | ATP + L Glutamate -> ADP + L Glutamate 5 phosphate | cytosol | 2.7.2.11 | PRO1 [YDR300C] | -
G5SD: glutamate 5 semialdehyde dehydrogenase | L Glutamate 5 phosphate + H + Nicotinamide adenine dinucleotide phosphate reduced -> L Glutamate 5 semialdehyde + NADP+ + Phosphate | cytosol | 1.2.1.41 | PRO2 [YOR323C] | -
G5SD2: glutamate 5 semialdehyde dehydrogenase | L Glutamate 5 phosphate + H + Nicotinamide adenine dinucleotide reduced -> L Glutamate 5 semialdehyde + NAD+ + Phosphate | cytosol | 1.2.1.41 | PRO2 [YOR323C] | -
ARGTRS: Arginyl tRNA synthetase | L Arginine + ATP + tRNA Arg R -> AMP + L Arginyl tRNA Arg + Diphosphate | cytosol | 6.1.1.19 | YDR341C | -
CBPSn: carbamoyl phosphate synthase glutamine hydrolysing nuclear | 2 ATP + L Glutamine + H2O + Bicarbonate -> 2 ADP + Carbamoyl phosphate + L Glutamate + 2 H + Phosphate | nucleus | 6.3.5.5 | URA2 [YJL130C] | -
EHGLAT: L erythro 4 Hydroxyglutamate2 oxoglutarate aminotransferase | 2 Oxoglutarate + L erythro 4 Hydroxyglutamate -> 4 Hydroxy 2 oxoglutarate + L Glutamate | cytosol | 2.6.1.1 | AAT2 [YLR027C] | -
EHGLATp: L erythro 4 Hydroxyglutamate2 oxoglutarate aminotransferase peroxisomal | 2 Oxoglutarate + L erythro 4 Hydroxyglutamate -> 4 Hydroxy 2 oxoglutarate + L Glutamate | peroxisome | 2.6.1.1 | AAT2 [YLR027C] | -
G5SADrm: L glutamate 5 semialdehyde dehydratase reversible mitochondrial | L Glutamate 5 semialdehyde <-> 1 Pyrroline 5 carboxylate + H + H2O | mitochondria | - | - | -
HPROa: L hydroxyproline reductase NAD | L 1 Pyrroline 3 hydroxy 5 carboxylate + 2 H + Nicotinamide adenine dinucleotide reduced -> trans 4 Hydroxy L proline + NAD+ | cytosol | 1.5.1.2 | PRO3 [YER023W] | -
HPROb: L hydroxyproline reductase NADP | L 1 Pyrroline 3 hydroxy 5 carboxylate + 2 H + Nicotinamide adenine dinucleotide phosphate reduced -> trans 4 Hydroxy L proline + NADP+ | cytosol | 1.5.1.2 | PRO3 [YER023W] | -
HPROxm: L hydroxyproline dehydrogenase NAD mitochondrial | trans 4 Hydroxy L proline + NAD+ -> L 1 Pyrroline 3 hydroxy 5 carboxylate + 2 H + Nicotinamide adenine dinucleotide reduced | mitochondria | 1.5.1.12 | PUT2 [YHR037W] | -
PHCDm: L 1 pyrroline 3 hydroxy 5 carboxylate dehydrogenase | L 1 Pyrroline 3 hydroxy 5 carboxylate + 2 H2O + NAD+ -> L erythro 4 Hydroxyglutamate + H + Nicotinamide adenine dinucleotide reduced | mitochondria | 1.5.1.12 | PUT2 [YHR037W] | -
4HGLSDm: L 4 hydroxyglutamate semialdehyde dehydrogenase mitochondrial | L 4 Hydroxyglutamate semialdehyde + H2O + NAD+ <-> L erythro 4 Hydroxyglutamate + 2 H + Nicotinamide adenine dinucleotide reduced | mitochondria | 1.5.1.12 | PUT2 [YHR037W] | -
EHGLATm: L erythro 4 Hydroxyglutamate2 oxoglutarate aminotransferase mitochondrial | 2 Oxoglutarate + L erythro 4 Hydroxyglutamate -> 4 Hydroxy 2 oxoglutarate + L Glutamate | mitochondria | 2.6.1.1 | AAT1 [YKL106W] | -
ACGSm: N acteylglutamate synthase mitochondrial | Acetyl CoA + L Glutamate -> N Acetyl L glutamate + CoA + H | mitochondria | 2.3.1.1 | ARG7 [YMR062C] or ARG2 [YJL071W] | -
ACGKm: acetylglutamate kinase mitochondrial | N Acetyl L glutamate + ATP -> N Acetyl L glutamyl 5 phosphate + ADP | mitochondria | 2.7.2.8 | ARG56 [YER069W] | -
AGPRim: N acetyl g glutamyl phosphate reductase irreversible mitochondrial | N Acetyl L glutamyl 5 phosphate + H + Nicotinamide adenine dinucleotide phosphate reduced -> N Acetyl L glutamate 5 semialdehyde + NADP+ + Phosphate | mitochondria | 1.2.1.38 | ARG56 [YER069W] | -
ACOTAim: acteylornithine transaminase irreversible mitochondrial | N Acetyl L glutamate 5 semialdehyde + L Glutamate -> N2 Acetyl L ornithine + 2 Oxoglutarate | mitochondria | 2.6.1.11 | ARG8 [YOL140W] | -
ORNTACim: ornithine transacetylase irreversible mitochondrial | N2 Acetyl L ornithine + L Glutamate -> N Acetyl L glutamate + Ornithine | mitochondria | 2.3.1.35 | ARG7 [YMR062C] | -
PHCHGSm: L 1 Pyrroline 3 hydroxy 5 carboxylate spontaneous conversion to L 4 Hydroxyglutamate semialdehyde mitochondrial | L 1 Pyrroline 3 hydroxy 5 carboxylate + H + H2O <-> L 4 Hydroxyglutamate semialdehyde | mitochondria | - | - | -
HPROym: L hydroxyproline dehydrogenase NADP mitochondrial | trans 4 Hydroxy L proline + NADP+ -> L 1 Pyrroline 3 hydroxy 5 carboxylate + 2 H + Nicotinamide adenine dinucleotide phosphate reduced | mitochondria | 1.5.1.12 | PUT2 [YHR037W] | -
PRO1xm: proline oxidase NAD mitochondrial | NAD+ + L Proline -> 1 Pyrroline 5 carboxylate + 2 H + Nicotinamide adenine dinucleotide reduced | mitochondria | 1.5.1.2, 1.5.99.8 | PUT1 [YLR142W] | -